BiGGr 562_28398: Glutamate metabolism
Organism: Escherichia coli (genome 562.28398)
4 reactions and 6 genes.
The model file names no subsystems; reactions are grouped by the subsystem or pathway that their identifiers have in BiGG, VMH, KEGG or MetaCyc, so a group may be only a fragment of its pathway.

reaction | equation | compartment | EC | gene rule | PMID
GLUNpp: glutaminase | L-glutamine + water → L-glutamate(1-) + ammonium | periplasm | 1.4.1.13, 1.4.7.1, 3.5.1.2 | DIFPJHKF_02958 | -
GLUDC: Glutamate Decarboxylase | L-glutamate(1-) + hydron → gamma-aminobutyric acid + carbon dioxide | cytosol | 4.1.1.15 | DIFPJHKF_03513 or DIFPJHKF_01495 | -
GLUSy: glutamate synthase (NADPH) | 2-oxoglutarate(2-) + L-glutamine + hydron + NADPH(4-) → 2 L-glutamate(1-) + NADP(3-) | cytosol | 1.4.1.13 | DIFPJHKF_03206 and DIFPJHKF_03205 | -
GLNS: glutamine synthetase | ATP(4-) + L-glutamate(1-) + ammonium → ADP(3-) + L-glutamine + hydron + hydrogenphosphate | cytosol | 6.3.1.2 | DIFPJHKF_03867 | -

Genes: DIFPJHKF_03513, DIFPJHKF_01495, DIFPJHKF_02958, DIFPJHKF_03206, DIFPJHKF_03205, DIFPJHKF_03867